Oxidoreduction of electron transfer metabolites in an organism or community that the file does not name
Subsystem of SRR9220244.asm1 (Gibbons-Lab/2021_microbiome_course_data), a genome-scale metabolic model of an organism or community that the file does not name. It holds 3 reactions and 5 genes.
The model file names no subsystems; reactions are grouped by the subsystem or pathway that their identifiers have in BiGG, VMH, KEGG or MetaCyc, so a group may be only a fragment of its pathway.

- Formate + NADP+ => CO2 + NADPH in the cytosol. FORMATE-DEHYDROGENASE-NADP+-RXN, encoded by k141_144_24 or k141_146_3.
- 4.5 H+ [cytosol] + NADH [cytosol] + Ubiquinone-8 [cytosol] => 3.5 H+ [extracellular space] + NAD+ [cytosol] + Ubiquinol-8 [cytosol]. NADH dehydrogenase (ubiquinone-8 & 3.5 protons) (EC 1.6.5.3), encoded by k141_130_96.
- H+ + NADPH + Succinyl-CoA <=> CoA + NADP+ + Succinic semialdehyde in the cytosol. Succinyl-coA reductase (NADPH) (EC 1.2.1.76), encoded by k141_147_47 or k141_64_4.

Genes: k141_144_24, k141_146_3, k141_130_96, k141_147_47, k141_64_4